One subsystem of SRR9206027.asm1 (Gibbons-Lab/2021_microbiome_course_data), a genome-scale metabolic model of an organism or community that the file does not name: 27 reactions and 15 genes.
The model file names no subsystems; reactions are grouped by the subsystem or pathway that their identifiers have in BiGG, VMH, KEGG or MetaCyc, so a group may be only a fragment of its pathway.

reaction | equation | compartment | EC | gene rule | PMID
Acyl-CoA dehydrogenase (hexanoyl-CoA) | FAD + Hexanoyl-CoA (n-C6:0CoA) <=> FADH2 + Trans-Hex-2-enoyl-CoA | cytosol | 1.3.99.3 | k141_86_15 | -
3-hydroxyacyl-CoA dehydratase (3-hydroxyhexanoyl-CoA) | (S)-3-Hydroxyhexanoyl-CoA <=> H2O + Trans-Hex-2-enoyl-CoA | cytosol | 4.2.1.17, 4.2.1.74 | k141_50_24 | -
Acyl-CoA dehydrogenase (octanoyl-CoA) | FAD + Octanoyl-CoA (n-C8:0CoA) <=> FADH2 + Trans-Oct-2-enoyl-CoA | cytosol | 1.3.3.6, 1.3.8.7, 1.3.8.8, 1.3.99.-, 1.3.99.3 | k141_86_15 | -
3-hydroxyacyl-CoA dehydratase (3-hydroxyoctanoyl-CoA) | (S)-3-Hydroxyoctanoyl-CoA <=> H2O + Trans-Oct-2-enoyl-CoA | cytosol | 4.2.1.17, 4.2.1.74 | k141_50_24 | -
Acyl-CoA dehydrogenase (decanoyl-CoA) | Decanoyl-CoA (n-C10:0CoA) + FAD <=> Trans-Dec-2-enoyl-CoA + FADH2 | cytosol | 1.3.99.3 | k141_86_15 | -
3-hydroxyacyl-CoA dehydratase (3-hydroxydecanoyl-CoA) | (S)-3-Hydroxydecanoyl-CoA <=> Trans-Dec-2-enoyl-CoA + H2O | cytosol | 4.2.1.17, 4.2.1.74 | k141_50_24 | -
Acyl-CoA dehydrogenase (dodecanoyl-CoA) | Dodecanoyl-CoA (n-C12:0CoA) + FAD <=> Trans-Dodec-2-enoyl-CoA + FADH2 | cytosol | 1.3.3.6, 1.3.8.7, 1.3.8.8, 1.3.99.-, 1.3.99.3 | k141_86_15 | -
3-hydroxyacyl-CoA dehydratase (3-hydroxydodecanoyl-CoA) | (S)-3-Hydroxydodecanoyl-CoA <=> Trans-Dodec-2-enoyl-CoA + H2O | cytosol | 4.2.1.17, 4.2.1.74 | k141_50_24 | -
Acyl-CoA dehydrogenase (tetradecanoyl-CoA) | FAD + Tetradecanoyl-CoA (n-C14:0CoA) <=> FADH2 + Trans-Tetradec-2-enoyl-CoA | cytosol | 1.3.3.6, 1.3.8.7, 1.3.8.8, 1.3.8.9, 1.3.99.-, 1.3.99.3 | k141_86_15 | -
3-cis-2-trans-enoyl-CoA isomerase | Tetradecenoyl-CoA (n-C14:1CoA) <=> Trans-Tetradec-2-enoyl-CoA | cytosol | 5.3.3.8 | k141_50_24 | -
3-hydroxyacyl-CoA dehydratase (3-hydroxytetradecanoyl-CoA) | (S)-3-Hydroxytetradecanoyl-CoA <=> H2O + Trans-Tetradec-2-enoyl-CoA | cytosol | 4.2.1.17, 4.2.1.74 | k141_50_24 | -
Acyl-CoA dehydrogenase (octadecanoyl-CoA) | FAD + Stearoyl-CoA (n-C18:0CoA) <=> FADH2 + Trans-Octadec-2-enoyl-CoA | cytosol | - | k141_86_15 | -
3-cis-2-trans-enoyl-CoA isomerase | Octadecenoyl-CoA (n-C18:1CoA) <=> Trans-Octadec-2-enoyl-CoA | cytosol | 5.3.3.8 | k141_50_24 | -
3-hydroxyacyl-CoA dehydratase (3-hydroxyoctadecanoyl-CoA) | (S)-3-Hydroxyoctadecanoyl-CoA <=> H2O + Trans-Octadec-2-enoyl-CoA | cytosol | 4.2.1.134, 4.2.1.17 | k141_50_24 | -
3-cis-2-trans-enoyl-CoA isomerase | Hexadecenoyl-CoA (n-C16:1CoA) <=> Trans-Hexadec-2-enoyl-CoA | cytosol | 5.3.3.8 | k141_50_24 | -
Acyl-CoA dehydrogenase (hexadecanoyl-CoA) | FAD + Palmitoyl-CoA (n-C16:0CoA) <=> FADH2 + Trans-Hexadec-2-enoyl-CoA | cytosol | 1.3.3.6, 1.3.8.7, 1.3.8.8, 1.3.8.9, 1.3.99.-, 1.3.99.3 | k141_86_15 | -
3-hydroxyacyl-CoA dehydratase (3-hydroxyhexadecanoyl-CoA) | (S)-3-Hydroxyhexadecanoyl-CoA <=> H2O + Trans-Hexadec-2-enoyl-CoA | cytosol | 4.2.1.17, 4.2.1.74 | k141_50_24 | -
3-hydroxyacyl-CoA dehydratase (3-hydroxybutanoyl-CoA) | (S)-3-Hydroxybutanoyl-CoA <=> Crotonoyl-CoA + H2O | cytosol | 4.2.1.150, 4.2.1.17, 4.2.1.55 | k141_50_24 | -
Acyl-CoA dehydrogenase (butanoyl-CoA) | Crotonoyl-CoA + FADH2 => Butanoyl-CoA + FAD | cytosol | - | k141_86_15 or k141_86_16 or k141_86_17 | -
Acetyl-CoA C-acyltransferase (butanoyl-CoA) (r) | Acetyl-CoA + Butanoyl-CoA <=> 3-Oxohexanoyl-CoA + CoA | cytosol | 2.3.1.16, 2.3.1.9 | - | -
Acyl-CoA dehydrogenase (butanoyl-CoA) | Butanoyl-CoA + FAD => Crotonoyl-CoA + FADH2 | cytosol | 1.3.3.6, 1.3.8.1, 1.3.8.7, 1.3.99.-, 1.3.99.3 | k141_86_15 | -
3-hydroxyacyl-CoA dehydrogenase (3-oxodecanoyl-CoA) | (S)-3-Hydroxydecanoyl-CoA + NAD+ => 3-Oxodecanoyl-CoA + H+ + NADH | cytosol | 1.1.1.211, 1.1.1.35 | - | -
3-hydroxyacyl-CoA dehydrogenase (3-oxooctadecanoyl-CoA) | (S)-3-Hydroxyoctadecanoyl-CoA + NAD+ => 3-Oxooctadecanoyl-CoA + H+ + NADH | cytosol | 1.1.1.35 | k141_50_24 | -
Acetyl-CoA acyltransferase (hexadecanoyl-CoA), (r) | 3-Oxooctadecanoyl-CoA + CoA <=> Acetyl-CoA + Palmitoyl-CoA (n-C16:0CoA) | cytosol | - | - | -
Acetyl-CoA carboxylase | Acetyl-CoA + ATP + Bicarbonate => ADP + H+ + Malonyl CoA + Phosphate | cytosol | 6.4.1.2 | k141_123_39 or k141_22_4 or k141_22_5 or k141_36_15 or k141_36_16 or (k141_123_39 and k141_36_16) or (k141_131_43 and k141_22_5) or (k141_131_43 and k141_36_15) or (k141_131_62 and k141_36_15) or (k141_22_4 and k141_36_16) or (k141_22_6 and k141_36_15) or (k141_36_15 and k141_36_16) or (k141_36_15 and k141_36_17) or (k141_131_62 and k141_36_15 and k141_36_17) | -
Malonyl-CoA-ACP transacylase | Acyl carrier protein + Malonyl CoA <=> CoA + Malonyl-[acyl-carrier protein] | cytosol | 2.3.1.-, 2.3.1.0, 2.3.1.39, 2.3.1.85, 2.3.1.86 | k141_46_119 or (k141_120_47 and k141_46_119) | -
3-hydroxyacyl-CoA dehydratase (3-hydroxypentanoyl-CoA) | 3-Hydroxypentoyl-CoA <=> H2O + Pent-2-enoyl-CoA | cytosol | - | k141_50_24 | -

Genes: k141_123_39, k141_22_4, k141_22_5, k141_36_15, k141_36_16, k141_131_43, k141_131_62, k141_22_6, k141_36_17, k141_86_15, k141_86_16, k141_86_17, k141_50_24, k141_46_119, k141_120_47

Subsystem: Membrane Lipid Metabolism